Pantothenate and CoA biosynthesis in Streptococcus agalactiae SA20-06
Subsystem of Path2Models BMID000000142572, a genome-scale metabolic model of Streptococcus agalactiae SA20-06. It holds 13 reactions and 10 genes.
The model assigns no subsystems; reactions are grouped by the KEGG pathway of their KEGG reaction, so a group may be only a fragment of its pathway. Arrows are two-way because the pipeline did not curate directions.

1. L-Valine:2-oxoglutarate aminotransferase, EC 2.6.1.42, 2.6.1.6
   3-methyl-2-oxobutanoate + L-glutamate ⇌ L-valine zwitterion + 2-oxoglutarate  (intracellular)
   Genes: SaSA20_0974 or SaSA20_1389

2. pyruvate:pyruvate acetaldehydetransferase (decarboxylating), EC 2.2.1.6, 4.1.3.18
   H(+) + 2 pyruvate ⇌ CO(2) + 2-acetyllactate  (intracellular)
   Genes: SaSA20_1011

3. N-[(R)-4'-Phosphopantothenoyl]-L-cysteine carboxy-lyase, EC 4.1.1.36
   H(+) + N-[(R)-4-phosphonatopantothenoyl]-L-cysteinate ⇌ CO(2) + D-pantetheine 4'-phosphate  (intracellular)
   Genes: SaSA20_0888

4. ATP:pantothenate 4'-phosphotransferase, EC 2.7.1.33, 2.7.1.34
   H(+) + D-pantetheine 4'-phosphate + ADP ⇌ pantetheine + ATP  (intracellular)
   Genes: SaSA20_0799

5. ATP:pantetheine-4'-phosphate adenylyltransferase, EC 2.7.7.3
   H(+) + ATP + D-pantetheine 4'-phosphate ⇌ diphosphate(3-) + 3'-dephospho-CoA(2-)  (intracellular)
   Genes: SaSA20_0442

6. ATP:dephospho-CoA 3'-phosphotransferase, EC 2.7.1.24
   H(+) + CoA + ADP ⇌ ATP + 3'-dephospho-CoA(2-)  (intracellular)
   Genes: SaSA20_1222

7. Dephospho-CoA nucleotidohydrolase, EC 3.6.1.9
   H2O + 3'-dephospho-CoA(2-) ⇌ 2 H(+) + AMP + D-pantetheine 4'-phosphate  (intracellular)
   Genes: SaSA20_0442

8. (R)-4'-Phosphopantothenate:L-cysteine ligase, EC 6.3.2.5
   H(+) + diphosphate(3-) + AMP + N-[(R)-4-phosphonatopantothenoyl]-L-cysteinate ⇌ ATP + (R)-4'-phosphopantothenate + L-cysteine zwitterion  (intracellular)
   Genes: SaSA20_0887

9. (R)-4'-Phosphopantothenate:L-cysteine ligase, EC 6.3.2.5
   (R)-4'-phosphopantothenate + L-cysteine zwitterion + CTP(3-) ⇌ H(+) + diphosphate(3-) + CMP + N-[(R)-4-phosphonatopantothenoyl]-L-cysteinate  (intracellular)
   Genes: SaSA20_0887

10. ATP:pantothenate 4'-phosphotransferase, EC 2.7.1.33
   H(+) + N-[(R)-4-phosphonatopantothenoyl]-L-cysteinate + ADP ⇌ ATP + N-[(R)-pantothenoyl]-L-cysteinate  (intracellular)
   Genes: SaSA20_0799

11. ATP:pantothenate 4'-phosphotransferase, EC 2.7.1.33
   H(+) + (R)-4'-phosphopantothenate + ADP ⇌ ATP + (R)-pantothenate  (intracellular)
   Genes: SaSA20_0799

12. CoA:apo-[acyl-carrier-protein] pantetheinephosphotransferase, EC 2.7.8.-, 2.7.8.7
   CoA + apo-[acyl-carrier protein] ⇌ adenosine 3',5'-bisphosphate + holo-[acyl-carrier protein]  (intracellular)
   Genes: SaSA20_1398

13. (R)-Pantoate:NADP+ 2-oxidoreductase, EC 1.1.1.169
   H(+) + NADPH + 2-dehydropantoate ⇌ NADP(+) + (R)-pantoate  (intracellular)
   Genes: SaSA20_1091